# Metabolic pathways - Pseudomonas pergaminensis (part 6 of 8)
KEGG pathway ppeg01100
Organism: Pseudomonas pergaminensis (Prokaryotes > Bacteria > other Gammaproteobacteria > Pseudomonas)
Derived from the reference map by orthology, which does not show that the pathway is active here.
Only part of this genome's gene assignments is listed here.

[Further reactions]
gamma-L-Glutamylputrescine <=> gamma-Glutamyl-gamma-aminobutyraldehyde. gamma-L-Glutamylputrescine + H2O + Oxygen <=> gamma-Glutamyl-gamma-aminobutyraldehyde + Ammonia + Hydrogen peroxide (R07415, EC 1.4.3.-). Catalysed by gamma-glutamylputrescine oxidase: KUA23_11990, KUA23_20250, KUA23_29220.
6-Phospho-D-gluconate <=> 2-Dehydro-3-deoxy-6-phospho-D-gluconate. 6-Phospho-D-gluconate <=> 2-Dehydro-3-deoxy-6-phospho-D-gluconate + H2O (R02036, EC 4.2.1.12). Catalysed by phosphogluconate dehydratase: edd (KUA23_24360).
(S)-Malate <=> Pyruvate + CO2. (S)-Malate + NADP+ <=> Pyruvate + CO2 + NADPH + H+ (R00216, EC 1.1.1.40). Catalysed by malate dehydrogenase (oxaloacetate-decarboxylating)(NADP+): KUA23_02070.
UDP-alpha-D-galactose <=> UDP-glucose. UDP-glucose <=> UDP-alpha-D-galactose (R00291, EC 5.1.3.2). Catalysed by UDP-glucose 4-epimerase: KUA23_02480.
sn-Glycerol 3-phosphate <=> 1-Acyl-sn-glycerol 3-phosphate. sn-Glycerol 3-phosphate + Acyl-CoA <=> 1-Acyl-sn-glycerol 3-phosphate + CoA (R00851, EC 2.3.1.15). Catalysed by glycerol-3-phosphate O-acyltransferase: plsB (KUA23_06345).
1-Acyl-sn-glycerol 3-phosphate <=> Phosphatidate. Phosphatidate + CoA <=> 1-Acyl-sn-glycerol 3-phosphate + Acyl-CoA (R02241, EC 2.3.1.51). Catalysed by 1-acyl-sn-glycerol-3-phosphate acyltransferase: KUA23_00040, KUA23_22675.
2,5-Dioxopentanoate <=> 2-Oxoglutarate. 2,5-Dioxopentanoate + NADP+ + H2O <=> 2-Oxoglutarate + NADPH + H+ (R00264, EC 1.2.1.3). Catalysed by aldehyde dehydrogenase (NAD+): KUA23_14745.
(S)-1-Pyrroline-5-carboxylate <=> L-Proline. L-Proline + NAD+ <=> (S)-1-Pyrroline-5-carboxylate + NADH + H+ (R01248, EC 1.5.1.2). Catalysed by pyrroline-5-carboxylate reductase: KUA23_16185, proC.
4-Amino-5-hydroxymethyl-2-methylpyrimidine diphosphate + 4-Methyl-5-(2-phosphooxyethyl)thiazole <=> Thiamin monophosphate. 4-Amino-5-hydroxymethyl-2-methylpyrimidine diphosphate + 4-Methyl-5-(2-phosphooxyethyl)thiazole <=> Diphosphate + Thiamin monophosphate (R03223, EC 2.5.1.3). Catalysed by thiamine-phosphate pyrophosphorylase: thiE.
D-glycero-alpha-D-manno-Heptose 1,7-bisphosphate <=> D-glycero-alpha-D-manno-Heptose 1-phosphate. D-glycero-alpha-D-manno-Heptose 1,7-bisphosphate + H2O <=> D-glycero-alpha-D-manno-Heptose 1-phosphate + Orthophosphate (R09771, EC 3.1.3.83). Catalysed by D-glycero-D-manno-heptose 1,7-bisphosphate phosphatase: gmhB.
L-Ornithine <=> D-Ornithine (R00672, EC 5.1.1.10). Catalysed by amino-acid racemase: KUA23_15495.
L-Arogenate <=> L-Phenylalanine. L-Arogenate <=> L-Phenylalanine + H2O + CO2 (R00691, EC 4.2.1.51, 4.2.1.91). Catalysed by cyclohexadienyl dehydratase: KUA23_07660; chorismate mutase / prephenate dehydratase: pheA.
L-Ornithine <=> Putrescine. L-Ornithine <=> Putrescine + CO2 (R00670, EC 4.1.1.17). Catalysed by ornithine decarboxylase: KUA23_04300.
Nitrite <=> Ammonia. Ammonia + 3 NAD+ + 2 H2O <=> Nitrite + 3 NADH + 3 H+ (R00787, EC 1.7.1.15). Catalysed by nitrite reductase (NADH) large subunit: nirB (KUA23_16300); nitrite reductase (NADH) small subunit: nirD (KUA23_16295).
Hexadecanoic acid <=> Palmitoyl-CoA. ATP + Hexadecanoic acid + CoA <=> AMP + Palmitoyl-CoA + Diphosphate (R01280, EC 6.2.1.3). Catalysed by long-chain-fatty-acid---CoA ligase: KUA23_09525, KUA23_16755, fadD1 (KUA23_23735), fadD2 (KUA23_23740).
Ubiquinone + NADH + H+ => Ubiquinol + NAD+. Ubiquinone + NADH + H+ + 4 H+ <=> Ubiquinol + NAD+ + 4 H+ (R11945, EC 7.1.1.2). Catalysed by NADH-quinone oxidoreductase subunit A: KUA23_18025; NADH-quinone oxidoreductase subunit B: KUA23_18030; NADH-quinone oxidoreductase subunit E: nuoE (KUA23_18040); NADH-quinone oxidoreductase subunit F: nuoF (KUA23_18045); NADH-quinone oxidoreductase subunit G: nuoG (KUA23_18050); NADH-quinone oxidoreductase subunit H: nuoH (KUA23_18055); NADH-quinone oxidoreductase subunit I: nuoI (KUA23_18060); NADH-quinone oxidoreductase subunit J: nuoJ (KUA23_18065); NADH-quinone oxidoreductase subunit K: nuoK (KUA23_18070); NADH-quinone oxidoreductase subunit L: nuoL (KUA23_18075); NADH-quinone oxidoreductase subunit M: nuoM (KUA23_18080); NADH-quinone oxidoreductase subunit N: nuoN (KUA23_18085); NADH-quinone oxidoreductase subunit C/D: nuoC (KUA23_18035).
D-Ribose 5-phosphate <=> 5-Phospho-alpha-D-ribose 1-diphosphate. ATP + D-Ribose 5-phosphate <=> AMP + 5-Phospho-alpha-D-ribose 1-diphosphate (R01049, EC 2.7.6.1). Catalysed by ribose-phosphate pyrophosphokinase: KUA23_03875.
2-Oxoadipate <=> Glutaryl-CoA. 2-Oxoadipate + CoA + NAD+ <=> Glutaryl-CoA + CO2 + NADH + H+ (R01933, EC 1.2.1.-). Catalysed by dihydrolipoyl dehydrogenase: lpdA; 2-oxoglutarate dehydrogenase E2 component (dihydrolipoamide succinyltransferase): odhB.
3-Dehydroshikimate <=> 3,4-Dihydroxybenzoate. 3-Dehydroshikimate <=> 3,4-Dihydroxybenzoate + H2O (R01627, EC 4.2.1.118). Catalysed by 3-dehydroshikimate dehydratase: quiC (KUA23_26140).
Malonyl-[acyl-carrier protein] + Hexadecanoyl-[acp] <=> 3-Oxostearoyl-[acp]. Hexadecanoyl-[acp] + Malonyl-[acyl-carrier protein] <=> 3-Oxostearoyl-[acp] + Acyl-carrier protein + CO2 (R07762, EC 2.3.1.179, 2.3.1.41). Catalysed by 3-oxoacyl-[acyl-carrier-protein] synthase I: KUA23_02175, fabB; 3-oxoacyl-[acyl-carrier-protein] synthase II: KUA23_02160, fabF.
3-Oxostearoyl-[acp] <=> (3R)-3-Hydroxyoctadecanoyl-[acyl-carrier protein]. 3-Oxostearoyl-[acp] + NADPH + H+ <=> (3R)-3-Hydroxyoctadecanoyl-[acyl-carrier protein] + NADP+ (R07763, EC 1.1.1.100). Catalysed by 3-oxoacyl-[acyl-carrier protein] reductase: fabG, KUA23_03410, KUA23_05595, KUA23_05600, KUA23_10280, KUA23_15210, KUA23_16770, KUA23_22640.
(3R)-3-Hydroxyoctadecanoyl-[acyl-carrier protein] <=> (2E)-Octadecenoyl-[acp]. (3R)-3-Hydroxyoctadecanoyl-[acyl-carrier protein] <=> (2E)-Octadecenoyl-[acp] + H2O (R07764, EC 2.3.1.-, 4.2.1.-). Catalysed by 3-hydroxyacyl-[acyl-carrier-protein] dehydratase: fabZ.
Retinol <=> Retinal. Retinol + NAD+ <=> Retinal + NADH + H+ (R02124, EC 1.1.1.1). Catalysed by S-(hydroxymethyl)glutathione dehydrogenase / alcohol dehydrogenase: KUA23_06550.
Pantetheine 4'-phosphate <=> Dephospho-CoA. Dephospho-CoA + H2O <=> Pantetheine 4'-phosphate + AMP (R03036, EC 3.6.1.9). Catalysed by nucleoside triphosphate diphosphatase: mazG (KUA23_21955).
Acetoacetyl-CoA <=> Acetoacetate. ATP + Acetoacetate + CoA <=> AMP + Diphosphate + Acetoacetyl-CoA (R01357, EC 6.2.1.16). Catalysed by acetoacetyl-CoA synthetase: KUA23_16975.
(S)-3-Hydroxybutanoyl-CoA <=> (R)-3-Hydroxybutanoyl-CoA (R03276, EC 5.1.2.3). Catalysed by 3-hydroxyacyl-CoA dehydrogenase / enoyl-CoA hydratase / 3-hydroxybutyryl-CoA epimerase: KUA23_22690; 3-hydroxyacyl-CoA dehydrogenase / enoyl-CoA hydratase / 3-hydroxybutyryl-CoA epimerase / enoyl-CoA isomerase: fadB.
(R)-3-Hydroxybutanoyl-CoA <=> Poly-beta-hydroxybutyrate. n (R)-3-Hydroxybutanoyl-CoA <=> Poly-beta-hydroxybutyrate + n CoA (R04254, EC 2.3.1.304). Catalysed by poly[(R)-3-hydroxyalkanoate] polymerase subunit PhaC: phaC (KUA23_02015), phaC (KUA23_02025).
Crotonoyl-CoA <=> Butanoyl-CoA. Butanoyl-CoA + NAD+ <=> Crotonoyl-CoA + NADH + H+ (R01171, EC 1.3.1.44). Catalysed by enoyl-[acyl-carrier protein] reductase / trans-2-enoyl-CoA reductase (NAD+): fabV.
3-Oxopropanoate <=> beta-Alanine. L-Alanine + 3-Oxopropanoate <=> Pyruvate + beta-Alanine (R00907, EC 2.6.1.18). Catalysed by beta-alanine--pyruvate transaminase: KUA23_03515.
3-Oxopropanoate <=> beta-Alanine. beta-Alanine + 2-Oxoglutarate <=> 3-Oxopropanoate + L-Glutamate (R00908, EC 2.6.1.19). Catalysed by 4-aminobutyrate aminotransferase / (S)-3-amino-2-methylpropionate transaminase / 5-aminovalerate transaminase: KUA23_05815.
Propanoyl-CoA <=> Propanoyl phosphate. Propanoyl-CoA + Orthophosphate <=> Propanoyl phosphate + CoA (R00921, EC 2.3.1.8). Catalysed by phosphate acetyltransferase: pta.
Propanoyl-CoA <=> 2-Methylacetoacetyl-CoA. Propanoyl-CoA + Acetyl-CoA <=> CoA + 2-Methylacetoacetyl-CoA (R00927, EC 2.3.1.16). Catalysed by acetyl-CoA acyltransferase: fadA, KUA23_21045.
Propanoyl-CoA <=> Enzyme N6-(S-propyldihydrolipoyl)lysine. Propanoyl-CoA + Enzyme N6-(dihydrolipoyl)lysine <=> CoA + Enzyme N6-(S-propyldihydrolipoyl)lysine (R10998, EC 2.3.1.168). Catalysed by 2-oxoisovalerate dehydrogenase E2 component (dihydrolipoyl transacylase): KUA23_19585.
Fumarate <=> L-Aspartate. L-Aspartate <=> Fumarate + Ammonia (R00490, EC 4.3.1.1). Catalysed by aspartate ammonia-lyase: aspA (KUA23_29630).
L-Glutamate <=> L-Glutamine. L-Glutamine + H2O <=> L-Glutamate + Ammonia (R00256, EC 3.5.1.2, 3.5.1.38, 6.3.5.5). Catalysed by glutaminase: glsB (KUA23_17495); carbamoyl-phosphate synthase large subunit: carB; carbamoyl-phosphate synthase small subunit: carA; glutamin-(asparagin-)ase: KUA23_20155.
2-Oxoglutaramate <=> 2-Oxoglutarate. 2-Oxoglutaramate + H2O <=> 2-Oxoglutarate + Ammonia (R00269, EC 3.5.1.3). Catalysed by omega-amidase: KUA23_24775.
L-Glutamate <=> D-Glutamate (R00260, EC 5.1.1.3). Catalysed by glutamate racemase: murI (KUA23_03920).
2-Oxoglutarate <=> L-Glutamate. 2 L-Glutamate + NADP+ <=> L-Glutamine + 2-Oxoglutarate + NADPH + H+ (R00114, EC 1.4.1.13). Catalysed by glutamate synthase (NADPH) large chain: gltB; glutamate synthase (NADPH) small chain: KUA23_02130.
L-Glutamate <=> (S)-1-Pyrroline-5-carboxylate. (S)-1-Pyrroline-5-carboxylate + NAD+ + 2 H2O <=> L-Glutamate + NADH + H+ (R00707, EC 1.2.1.88). Catalysed by RHH-type transcriptional regulator, proline utilization regulon repressor / proline dehydrogenase / delta 1-pyrroline-5-carboxylate dehydrogenase: putA.
2-Oxoglutarate <=> L-Glutamate. L-Glutamate + NAD+ + H2O <=> 2-Oxoglutarate + Ammonia + NADH + H+ (R00243, EC 1.4.1.2). Catalysed by glutamate dehydrogenase: KUA23_16655.
Glyoxylate <=> 2-Hydroxy-3-oxopropanoate. 2 Glyoxylate <=> 2-Hydroxy-3-oxopropanoate + CO2 (R00013, EC 4.1.1.47). Catalysed by tartronate-semialdehyde synthase: gcl (KUA23_09315).
Glyoxylate <=> Glycolate. Glycolate + NADP+ <=> Glyoxylate + NADPH + H+ (R00465, EC 1.1.1.79). Catalysed by glyoxylate/hydroxypyruvate/2-ketogluconate reductase: KUA23_05035.
(4R)-4-Hydroxy-2-oxoglutarate <=> L-erythro-4-Hydroxyglutamate. L-erythro-4-Hydroxyglutamate + 2-Oxoglutarate <=> (4R)-4-Hydroxy-2-oxoglutarate + L-Glutamate (R05052, EC 2.6.1.1). Catalysed by aspartate aminotransferase: KUA23_21745.
L-erythro-4-Hydroxyglutamate <=> L-1-Pyrroline-3-hydroxy-5-carboxylate. L-1-Pyrroline-3-hydroxy-5-carboxylate + NAD+ + 2 H2O <=> L-erythro-4-Hydroxyglutamate + NADH + H+ (R04444, EC 1.2.1.88). Catalysed by RHH-type transcriptional regulator, proline utilization regulon repressor / proline dehydrogenase / delta 1-pyrroline-5-carboxylate dehydrogenase: putA.
L-erythro-4-Hydroxyglutamate <=> L-1-Pyrroline-3-hydroxy-5-carboxylate. L-1-Pyrroline-3-hydroxy-5-carboxylate + NADP+ + 2 H2O <=> L-erythro-4-Hydroxyglutamate + NADPH + H+ (R04445, EC 1.2.1.88). Catalysed by RHH-type transcriptional regulator, proline utilization regulon repressor / proline dehydrogenase / delta 1-pyrroline-5-carboxylate dehydrogenase: putA.
L-erythro-4-Hydroxyglutamate <=> L-4-Hydroxyglutamate semialdehyde. L-erythro-4-Hydroxyglutamate + NADH + H+ <=> L-4-Hydroxyglutamate semialdehyde + NAD+ + H2O (R05051, EC 1.2.1.88). Catalysed by RHH-type transcriptional regulator, proline utilization regulon repressor / proline dehydrogenase / delta 1-pyrroline-5-carboxylate dehydrogenase: putA.
Glycolaldehyde <=> Glycolate. Glycolaldehyde + NAD+ + H2O <=> Glycolate + NADH + H+ (R01333, EC 1.2.1.21). Catalysed by lactaldehyde dehydrogenase / glycolaldehyde dehydrogenase: aldA (KUA23_13205).
Pyridoxine <=> Pyridoxine phosphate. ATP + Pyridoxine <=> ADP + Pyridoxine phosphate (R01909, EC 2.7.1.35). Catalysed by pyridoxine kinase: pdxY (KUA23_29765).
Glycine <=> L-Threonine. L-Threonine <=> Glycine + Acetaldehyde (R00751, EC 4.1.2.48). Catalysed by threonine aldolase: ltaE (KUA23_23230), KUA23_27665.
Ammonia <=> Carbamoyl phosphate. ATP + Ammonia + HCO3- <=> ADP + Carbamoyl phosphate + H2O (R00150, EC 2.7.2.2). Catalysed by carbamate kinase: arcC (KUA23_24010).
alpha-Aminopropiononitrile <=> Alanine. alpha-Aminopropiononitrile + 2 H2O <=> Alanine + Ammonia (R03542, EC 3.5.5.1). Catalysed by nitrilase: KUA23_12685.
gamma-Amino-gamma-cyanobutanoate <=> Glutamate. gamma-Amino-gamma-cyanobutanoate + 2 H2O <=> Glutamate + Ammonia (R01887, EC 3.5.5.1). Catalysed by nitrilase: KUA23_12685.
L-Aspartate <=> D-Aspartate (R00491, EC 5.1.1.13). Catalysed by aspartate racemase: KUA23_20850.
Oxaloacetate <=> Pyruvate. Oxaloacetate <=> Pyruvate + CO2 (R00217, EC 4.1.1.112). Catalysed by oxaloacetate decarboxylase: KUA23_15155.
Pyruvate <=> (S)-Lactate. (S)-Lactate + 2 Ferricytochrome c <=> Pyruvate + 2 Ferrocytochrome c + 2 H+ (R00196, EC 1.1.2.3). Catalysed by L-lactate dehydrogenase (cytochrome): KUA23_17155, lldD (KUA23_20960).
Acetate <=> Acetyl-CoA. ATP + Acetate + CoA <=> ADP + Acetyl-CoA + Orthophosphate (R00229, EC 6.2.1.13). Catalysed by acetate---CoA ligase (ADP-forming): KUA23_18870.
Acetate <=> Acetyl adenylate. ATP + Acetate <=> Diphosphate + Acetyl adenylate (R00316, EC 6.2.1.1). Catalysed by acetyl-CoA synthetase: KUA23_18555, acs.
Acetyl adenylate <=> Acetyl-CoA. Acetyl adenylate + CoA <=> AMP + Acetyl-CoA (R00236, EC 6.2.1.1). Catalysed by acetyl-CoA synthetase: KUA23_18555, acs.
Acetaldehyde <=> Acetate. Acetaldehyde + NAD+ + H2O <=> Acetate + NADH + H+ (R00710, EC 1.2.1.3). Catalysed by aldehyde dehydrogenase (NAD+): KUA23_14745.
Acetaldehyde <=> Acetate. Acetaldehyde + NADP+ + H2O <=> Acetate + NADPH + H+ (R00711, EC 1.2.1.-). Catalysed by aldehyde dehydrogenase: KUA23_10625, KUA23_26515.
Acetaldehyde <=> Phosphonoacetaldehyde. Phosphonoacetaldehyde + H2O <=> Acetaldehyde + Orthophosphate (R00747, EC 3.11.1.1). Catalysed by phosphonoacetaldehyde hydrolase: phnX (KUA23_19310).
Methylphosphonate <=> alpha-D-Ribose 1-methylphosphonate 5-triphosphate. ATP + Methylphosphonate <=> alpha-D-Ribose 1-methylphosphonate 5-triphosphate + Adenine (R10185, EC 2.7.8.37). Catalysed by alpha-D-ribose 1-methylphosphonate 5-triphosphate synthase subunit PhnL: phnL (KUA23_09225); alpha-D-ribose 1-methylphosphonate 5-triphosphate synthase subunit PhnH: phnH (KUA23_09205); alpha-D-ribose 1-methylphosphonate 5-triphosphate synthase subunit PhnG: phnG (KUA23_09200).
alpha-D-Ribose 1,2-cyclic phosphate 5-phosphate <=> D-Ribose 1,5-bisphosphate. alpha-D-Ribose 1,2-cyclic phosphate 5-phosphate + H2O <=> D-Ribose 1,5-bisphosphate (R10205, EC 3.1.4.55). Catalysed by phosphoribosyl 1,2-cyclic phosphate phosphodiesterase: phnP (KUA23_09240).
D-Ribose 1,5-bisphosphate <=> 5-Phospho-alpha-D-ribose 1-diphosphate. D-Ribose 1,5-bisphosphate + ATP <=> 5-Phospho-alpha-D-ribose 1-diphosphate + ADP (R06836, EC 2.7.4.23). Catalysed by ribose 1,5-bisphosphokinase: phnN (KUA23_09235).
Methylglyoxal <=> Pyruvate. Methylglyoxal + NAD+ + H2O <=> Pyruvate + NADH + H+ (R00203, EC 1.2.1.22). Catalysed by lactaldehyde dehydrogenase / glycolaldehyde dehydrogenase: aldA.
Pyruvate <=> Acetyl-CoA. Pyruvate + CoA + NAD+ <=> Acetyl-CoA + CO2 + NADH + H+ (R00209, EC 1.2.1.104). Catalysed by pyruvate dehydrogenase E1 component: aceE (KUA23_02355), mdeB (KUA23_13065), aceE (KUA23_19350); dihydrolipoyl dehydrogenase: lpdA; pyruvate dehydrogenase E2 component (dihydrolipoyllysine-residue acetyltransferase): aceF (KUA23_02350), KUA23_11970.
Pyruvate <=> (R)-Lactate. (R)-Lactate + Acceptor <=> Pyruvate + Reduced acceptor (R00297, EC 1.1.99.6). Catalysed by D-lactate dehydrogenase: KUA23_25795.
Pyruvate <=> (R)-Lactate. (R)-Lactate + NAD+ <=> Pyruvate + NADH + H+ (R00704, EC 1.1.1.28). Catalysed by D-lactate dehydrogenase: KUA23_17820.
Pyruvate <=> L-Cysteine. L-Cysteine + H2O <=> Hydrogen sulfide + Pyruvate + Ammonia (R00782, EC 4.4.1.1, 4.4.1.13). Catalysed by cystathionine gamma-lyase: KUA23_16235; cysteine-S-conjugate beta-lyase: metC.
L-Cystine <=> Thiocysteine. L-Cystine + H2O <=> Pyruvate + Ammonia + Thiocysteine (R02408, EC 4.4.1.1, 4.4.1.13). Catalysed by cystathionine gamma-lyase: KUA23_16235; cysteine-S-conjugate beta-lyase: metC.
L-Cysteate <=> 3-Sulfopyruvate. L-Cysteate + 2-Oxoglutarate <=> 3-Sulfopyruvate + L-Glutamate (R02433, EC 2.6.1.1). Catalysed by aspartate aminotransferase: KUA23_21745.
D-Alanine <=> D-Alanyl-D-alanine. ATP + 2 D-Alanine <=> ADP + Orthophosphate + D-Alanyl-D-alanine (R01150, EC 6.3.2.4). Catalysed by D-alanine-D-alanine ligase: ddlA (KUA23_03715), KUA23_04945.
Pyruvate <=> Mercaptopyruvate. Mercaptopyruvate + Thioredoxin <=> Hydrogen sulfide + Pyruvate + Thioredoxin disulfide (R03105, EC 2.8.1.2). Catalysed by thiosulfate/3-mercaptopyruvate sulfurtransferase: KUA23_28300.
L-Cysteine <=> D-Cysteine (R00903, EC 5.1.1.10). Catalysed by amino-acid racemase: KUA23_15495.
Pyruvate <=> Acetate. Pyruvate + Ubiquinone + H2O <=> Acetate + Ubiquinol + CO2 (R03145, EC 1.2.5.1). Catalysed by pyruvate dehydrogenase (quinone): poxB (KUA23_12420).
3-Sulfinylpyruvate <=> 3-Sulfino-L-alanine. 3-Sulfino-L-alanine + 2-Oxoglutarate <=> 3-Sulfinylpyruvate + L-Glutamate (R02619, EC 2.6.1.1). Catalysed by aspartate aminotransferase: KUA23_21745.
Mercaptopyruvate <=> L-Cysteine. L-Cysteine + 2-Oxoglutarate <=> Mercaptopyruvate + Glutamate (R00896, EC 2.6.1.1). Catalysed by aspartate aminotransferase: KUA23_21745.
Phosphoenolpyruvate <=> Pyruvate. Nucleoside triphosphate + Pyruvate <=> NDP + Phosphoenolpyruvate (R02320, EC 2.7.1.40). Catalysed by pyruvate kinase: pyk.
Oxaloacetate <=> L-Aspartate. L-Aspartate + H2O + Oxygen <=> Oxaloacetate + Ammonia + Hydrogen peroxide (R00357, EC 1.4.3.16). Catalysed by L-aspartate oxidase: nadB.
Glycine <=> N,N-Dimethylglycine. 2 S-Adenosyl-L-methionine + Glycine <=> 2 S-Adenosyl-L-homocysteine + N,N-Dimethylglycine (R10060, EC 2.1.1.156). Catalysed by glycine/sarcosine N-methyltransferase: KUA23_10290.
Glyoxylate <=> Glycolate. Glycolate + NAD+ <=> Glyoxylate + NADH + H+ (R00717, EC 1.1.1.29). Catalysed by glycerate dehydrogenase: KUA23_04820.
2-Oxoglutarate <=> Succinyl-CoA. 2-Oxoglutarate + CoA + NAD+ <=> Succinyl-CoA + CO2 + NADH + H+ (R08549, EC 1.2.1.105). Catalysed by dihydrolipoyl dehydrogenase: lpdA; 2-oxoglutarate dehydrogenase E2 component (dihydrolipoamide succinyltransferase): odhB.
D-Glutamate <=> D-Glutamine. D-Glutamine + H2O <=> D-Glutamate + Ammonia (R01579, EC 3.5.1.2, 3.5.1.38). Catalysed by glutaminase: glsB; glutamin-(asparagin-)ase: KUA23_20155.
L-Glutamine <=> D-Glutamine (R00579, EC 5.1.1.10). Catalysed by amino-acid racemase: KUA23_15495.
(3S)-Citramalyl-CoA <=> Itaconyl-CoA. (3S)-Citramalyl-CoA <=> Itaconyl-CoA + H2O (R02491, EC 4.2.1.56). Catalysed by itaconyl-CoA hydratase / mesaconyl-C4 CoA hydratase: KUA23_16525.
2-Methylpropanoyl-CoA <=> 2-Methylprop-2-enoyl-CoA. 2-Methylpropanoyl-CoA + Acceptor <=> 2-Methylprop-2-enoyl-CoA + Reduced acceptor (R02661, EC 1.3.8.1, 1.3.8.7). Catalysed by butyryl-CoA dehydrogenase: KUA23_15385; acyl-CoA dehydrogenase: KUA23_18875, KUA23_19150.
2-Methylprop-2-enoyl-CoA <=> (S)-3-Hydroxyisobutyryl-CoA. 2-Methylprop-2-enoyl-CoA + H2O <=> (S)-3-Hydroxyisobutyryl-CoA (R04224, EC 4.2.1.17). Catalysed by enoyl-CoA hydratase: KUA23_15380, KUA23_20975; 3-hydroxyacyl-CoA dehydrogenase / enoyl-CoA hydratase / 3-hydroxybutyryl-CoA epimerase: KUA23_22690; 3-hydroxyacyl-CoA dehydrogenase / enoyl-CoA hydratase / 3-hydroxybutyryl-CoA epimerase / enoyl-CoA isomerase: fadB.
(S)-3-Hydroxyisobutyrate <=> (S)-Methylmalonate semialdehyde. (S)-3-Hydroxyisobutyrate + NAD+ <=> (S)-Methylmalonate semialdehyde + NADH + H+ (R05066, EC 1.1.1.31). Catalysed by 3-hydroxyisobutyrate dehydrogenase: mmsB (KUA23_25390).
(S)-Methylmalonate semialdehyde <=> Propanoyl-CoA. (S)-Methylmalonate semialdehyde + CoA + NAD+ <=> Propanoyl-CoA + CO2 + NADH + H+ (R00935, EC 1.2.1.27). Catalysed by malonate-semialdehyde dehydrogenase (acetylating) / methylmalonate-semialdehyde dehydrogenase: KUA23_03520, KUA23_18520, KUA23_25395.
(S)-Methylmalonate semialdehyde <=> Methylmalonate. (S)-Methylmalonate semialdehyde + NAD+ + H2O <=> Methylmalonate + NADH + H+ (R03869, EC 1.2.1.3). Catalysed by aldehyde dehydrogenase (NAD+): KUA23_14745.
(S)-Methylmalonate semialdehyde <=> L-3-Aminoisobutanoate. L-Alanine + (S)-Methylmalonate semialdehyde <=> Pyruvate + L-3-Aminoisobutanoate (R04187, EC 2.6.1.18). Catalysed by beta-alanine--pyruvate transaminase: KUA23_03515.
(S)-Methylmalonate semialdehyde <=> L-3-Aminoisobutanoate. L-3-Aminoisobutanoate + 2-Oxoglutarate <=> (S)-Methylmalonate semialdehyde + L-Glutamate (R04188, EC 2.6.1.22). Catalysed by 4-aminobutyrate aminotransferase / (S)-3-amino-2-methylpropionate transaminase / 5-aminovalerate transaminase: KUA23_05815.
2-Methylpropanoyl-CoA <=> [Dihydrolipoyllysine-residue (2-methylpropanoyl)transferase] S-(2-methylpropanoyl)dihydrolipoyllysine. 2-Methylpropanoyl-CoA + Enzyme N6-(dihydrolipoyl)lysine <=> CoA + [Dihydrolipoyllysine-residue (2-methylpropanoyl)transferase] S-(2-methylpropanoyl)dihydrolipoyllysine (R02662, EC 2.3.1.168). Catalysed by 2-oxoisovalerate dehydrogenase E2 component (dihydrolipoyl transacylase): KUA23_19585.
Phenylpyruvate <=> 2-Hydroxyphenylacetate. Phenylpyruvate + Oxygen <=> 2-Hydroxyphenylacetate + CO2 (R01372, EC 1.13.11.27). Catalysed by 4-hydroxyphenylpyruvate dioxygenase: hppD.
2-Phenylacetamide <=> Phenylacetic acid. 2-Phenylacetamide + H2O <=> Phenylacetic acid + Ammonia (R02540, EC 3.5.1.4). Catalysed by amidase: KUA23_11535, KUA23_16430, KUA23_23400.
3-Fumarylpyruvate <=> Fumarate + Pyruvate. 3-Fumarylpyruvate + H2O <=> Fumarate + Pyruvate (R01085, EC 3.7.1.20). Catalysed by fumarylpyruvate hydrolase: KUA23_12200.
L-Phenylalanine <=> L-Tyrosine. Tetrahydrobiopterin + L-Phenylalanine + Oxygen <=> Dihydrobiopterin + L-Tyrosine + H2O (R01795, EC 1.14.16.1). Catalysed by phenylalanine-4-hydroxylase: phhA (KUA23_21735).
Mandelonitrile <=> Prunasin. Prunasin + H2O <=> Mandelonitrile + D-Glucose (R02558, EC 3.2.1.21). Catalysed by beta-glucosidase: bglX (KUA23_07065).
Prunasin <=> Amygdalin. Prunasin + D-Glucose <=> Amygdalin + H2O (R02985, EC 3.2.1.21). Catalysed by beta-glucosidase: bglX.
Quercetin <=> Isoquercitrin. Isoquercitrin + H2O <=> Quercetin + beta-D-Glucose (R13065, EC 3.2.1.21). Catalysed by beta-glucosidase: bglX.
Itaconate <=> Itaconyl-CoA. ATP + Itaconate + CoA <=> ADP + Orthophosphate + Itaconyl-CoA (R02404, EC 6.2.1.5). Catalysed by succinyl-CoA synthetase alpha subunit: sucD; succinyl-CoA synthetase beta subunit: sucC.
2-Deoxy-5-keto-D-gluconic acid 6-phosphate <=> 2-Deoxy-5-keto-D-gluconic acid. 2-Deoxy-5-keto-D-gluconic acid + ATP <=> 2-Deoxy-5-keto-D-gluconic acid 6-phosphate + ADP (R05661, EC 2.7.1.92). Catalysed by 5-dehydro-2-deoxygluconokinase: iolC (KUA23_12035).
GTP <=> GMP. GTP + H2O <=> GMP + Diphosphate (R00426, EC 3.6.1.9). Catalysed by nucleoside triphosphate diphosphatase: mazG.
GTP <=> Guanosine 3'-diphosphate 5'-triphosphate. ATP + GTP <=> AMP + Guanosine 3'-diphosphate 5'-triphosphate (R00429, EC 2.7.6.5). Catalysed by GTP pyrophosphokinase: relA (KUA23_21960); GTP diphosphokinase / guanosine-3',5'-bis(diphosphate) 3'-diphosphatase: spoT (KUA23_29330).
Guanosine 3'-diphosphate 5'-triphosphate <=> Guanosine 3',5'-bis(diphosphate). Guanosine 3'-diphosphate 5'-triphosphate + H2O <=> Guanosine 3',5'-bis(diphosphate) + Orthophosphate (R03409, EC 3.6.1.11, 3.6.1.40). Catalysed by exopolyphosphatase / guanosine-5'-triphosphate,3'-diphosphate pyrophosphatase: ppx (KUA23_28925).
Guanosine 3',5'-bis(diphosphate) <=> GDP. Guanosine 3',5'-bis(diphosphate) + H2O <=> GDP + Diphosphate (R00336, EC 3.1.7.2). Catalysed by GTP diphosphokinase / guanosine-3',5'-bis(diphosphate) 3'-diphosphatase: spoT.
GDP <=> GTP. GTP + Pyruvate <=> GDP + Phosphoenolpyruvate (R00430, EC 2.7.1.40). Catalysed by pyruvate kinase: pyk.
GTP <=> 3',5'-Cyclic GMP. GTP <=> 3',5'-Cyclic GMP + Diphosphate (R00434, EC 4.6.1.1). Catalysed by adenylate cyclase, class 1: KUA23_29065.
Guanosine <=> Guanine. Guanosine + H2O <=> Guanine + D-Ribose (R01677, EC 3.2.2.1). Catalysed by purine nucleosidase: KUA23_13440.
Guanine <=> GMP. GMP + Diphosphate <=> Guanine + 5-Phospho-alpha-D-ribose 1-diphosphate (R01229, EC 2.4.2.22, 2.4.2.8). Catalysed by hypoxanthine phosphoribosyltransferase: KUA23_04735; xanthine phosphoribosyltransferase: KUA23_29175.
Xanthosine <=> Xanthine. Xanthosine + H2O <=> Xanthine + D-Ribose (R02143, EC 3.2.2.1). Catalysed by purine nucleosidase: KUA23_13440.
Xanthine <=> Xanthosine 5'-phosphate. Xanthosine 5'-phosphate + Diphosphate <=> Xanthine + 5-Phospho-alpha-D-ribose 1-diphosphate (R02142, EC 2.4.2.22, 2.4.2.8). Catalysed by hypoxanthine phosphoribosyltransferase: KUA23_04735; xanthine phosphoribosyltransferase: KUA23_29175.
Xanthosine 5'-phosphate <=> Xanthosine. Xanthosine 5'-phosphate + H2O <=> Xanthosine + Orthophosphate (R02719, EC 3.1.3.5). Catalysed by 5'-nucleotidase: KUA23_08890; 5'/3'-nucleotidase: surE.
Xanthosine <=> Xanthine. Xanthosine + Orthophosphate <=> Xanthine + alpha-D-Ribose 1-phosphate (R02297, EC 2.4.2.1). Catalysed by purine/pyrimidine-nucleoside phosphorylase: KUA23_21430.
dGTP <=> dGMP. dGTP + H2O <=> dGMP + Diphosphate (R01855, EC 3.6.1.-). Catalysed by XTP/dITP diphosphohydrolase: rdgB (KUA23_28220).
dGTP <=> Deoxyguanosine. dGTP + H2O <=> Deoxyguanosine + Triphosphate (R01856, EC 3.1.5.1). Catalysed by dGTPase: KUA23_09050.
Deoxyguanosine <=> dGMP. dGMP + H2O <=> Deoxyguanosine + Orthophosphate (R01968, EC 3.1.3.5). Catalysed by 5'-nucleotidase: KUA23_08890; 5'/3'-nucleotidase: surE.
Tetrahydrofolate <=> 10-Formyltetrahydrofolate. 10-Formyltetrahydrofolate + H2O <=> Formate + Tetrahydrofolate (R00944, EC 3.5.1.10). Catalysed by formyltetrahydrofolate deformylase: purU (KUA23_24235), purU (KUA23_27630).
Tetrahydrofolate <=> 10-Formyltetrahydrofolate. L-Methionyl-tRNA + 10-Formyltetrahydrofolate <=> Tetrahydrofolate + N-Formylmethionyl-tRNA (R03940, EC 2.1.2.9). Catalysed by methionyl-tRNA formyltransferase: fmt (KUA23_00085).
Tetrahydrofolate <=> 5,10-Methenyltetrahydrofolate. 5'-Phosphoribosylglycinamide + 5,10-Methenyltetrahydrofolate + H2O <=> 5'-Phosphoribosyl-N-formylglycinamide + Tetrahydrofolate (R04326, EC 2.1.2.2). Catalysed by phosphoribosylglycinamide formyltransferase 1: purN.
Thiosulfate <=> Sulfite. Thiosulfate + Cyanide ion <=> Sulfite + Thiocyanate (R01931, EC 2.8.1.1). Catalysed by thiosulfate/3-mercaptopyruvate sulfurtransferase: KUA23_28300; thiosulfate sulfurtransferase: glpE (KUA23_27290).
P1,P4-Bis(5'-adenosyl)tetraphosphate <=> ADP. P1,P4-Bis(5'-adenosyl)tetraphosphate + H2O <=> 2 ADP (R00125, EC 3.6.1.41). Catalysed by bis(5'-nucleosyl)-tetraphosphatase (symmetrical): KUA23_27285.
AMP <=> Adenine. AMP + H2O <=> Adenine + D-Ribose 5-phosphate (R00182, EC 3.2.2.4). Catalysed by AMP nucleosidase: amn (KUA23_26280); pyrimidine/purine-5'-nucleotide nucleosidase: ppnN (KUA23_08380).
Adenosine <=> Adenine. Adenosine + H2O <=> Adenine + D-Ribose (R01245, EC 3.2.2.1). Catalysed by purine nucleosidase: KUA23_13440.
Adenosine <=> Adenine. Adenosine + Orthophosphate <=> Adenine + alpha-D-Ribose 1-phosphate (R01561, EC 2.4.2.1). Catalysed by purine-nucleoside/S-methyl-5'-thioadenosine phosphorylase / adenosine deaminase: pgeF; purine/pyrimidine-nucleoside phosphorylase: KUA23_21430.
AMP <=> Adenine. AMP + Diphosphate <=> Adenine + 5-Phospho-alpha-D-ribose 1-diphosphate (R00190, EC 2.4.2.7). Catalysed by adenine phosphoribosyltransferase: KUA23_22275.
ATP <=> AMP. ATP + H2O <=> AMP + Diphosphate (R00087, EC 3.6.1.9). Catalysed by nucleoside triphosphate diphosphatase: mazG.
ATP <=> 3',5'-Cyclic AMP. ATP <=> 3',5'-Cyclic AMP + Diphosphate (R00089, EC 4.6.1.1). Catalysed by adenylate cyclase, class 1: KUA23_29065.
3',5'-Cyclic AMP <=> AMP. 3',5'-Cyclic AMP + H2O <=> AMP (R00191, EC 3.1.4.53). Catalysed by 3',5'-cyclic-AMP phosphodiesterase: cpdA (KUA23_02545), KUA23_17425.
dATP <=> dADP. dATP + Pyruvate <=> dADP + Phosphoenolpyruvate (R01138, EC 2.7.1.40). Catalysed by pyruvate kinase: pyk.
dADP <=> dAMP. ATP + dAMP <=> ADP + dADP (R01547, EC 2.7.4.3). Catalysed by adenylate kinase: adk.
dAMP <=> Deoxyadenosine. dAMP + H2O <=> Deoxyadenosine + Orthophosphate (R02088, EC 3.1.3.5). Catalysed by 5'-nucleotidase: KUA23_08890; 5'/3'-nucleotidase: surE.
Dimethyl sulfone <=> Methanesulfonic acid. Dimethyl sulfone + 2 Reduced FMN + 2 Oxygen <=> Methanesulfonic acid + Formaldehyde + 2 FMN + 2 H2O (R10203, EC 1.14.14.35). Catalysed by dimethylsulfone monooxygenase: sfnG (KUA23_12800).
Methanesulfonic acid <=> Sulfite. Methanesulfonic acid + Reduced FMN + Oxygen <=> FMN + Sulfite + H2O + Formaldehyde (R10206, EC 1.14.14.34, 1.14.14.5). Catalysed by FMN reductase: msuE (KUA23_10015), ssuE (KUA23_28660).
Cob(I)yrinate a,c diamide <=> Adenosyl cobyrinate a,c diamide. Cob(I)yrinate a,c diamide + ATP <=> Adenosyl cobyrinate a,c diamide + Triphosphate (R05220, EC 2.5.1.17). Catalysed by cob(I)alamin adenosyltransferase: KUA23_24195; cob(I)alamin adenosyltransferase: cobO.
1-(5'-Phosphoribosyl)-5-amino-4-imidazolecarboxamide <=> 5-Amino-4-imidazolecarboxyamide. 1-(5'-Phosphoribosyl)-5-amino-4-imidazolecarboxamide + Diphosphate <=> 5-Amino-4-imidazolecarboxyamide + 5-Phospho-alpha-D-ribose 1-diphosphate (R04378, EC 2.4.2.7). Catalysed by adenine phosphoribosyltransferase: KUA23_22275.
Inosine <=> Hypoxanthine. Inosine + H2O <=> Hypoxanthine + D-Ribose (R01770, EC 3.2.2.1). Catalysed by purine nucleosidase: KUA23_13440.
Hypoxanthine <=> Adenine. Adenine + H2O <=> Hypoxanthine + Ammonia (R01244, EC 3.5.4.2). Catalysed by adenine deaminase: KUA23_03475.
IMP <=> Hypoxanthine. IMP + Diphosphate <=> Hypoxanthine + 5-Phospho-alpha-D-ribose 1-diphosphate (R01132, EC 2.4.2.8). Catalysed by hypoxanthine phosphoribosyltransferase: KUA23_04735.
Dimethylallyl diphosphate <=> tRNA containing 6-isopentenyladenosine. Dimethylallyl diphosphate + tRNA adenine <=> Diphosphate + tRNA containing 6-isopentenyladenosine (R01122, EC 2.5.1.75). Catalysed by tRNA dimethylallyltransferase: miaA (KUA23_02650).
